Leaf67 (apachecolab/GEM-Generation-Pipeline): Miscellaneous
Organism: an organism or community that the file does not name
19 reactions and 21 genes.

reaction | equation | compartment | EC | gene rule | PMID
Oxoglutarate dehydrogenase (lipoamide) | 2-Oxoglutarate + H+ + Lipoamide ⇌ CO_2 + S Succinyldihydrolipoamide | cytosol | 1.2.4.2 | WP_082449786.1 | -
Carboxylic acid dissociation | CO_2 + H_2O ⇌ Carbonic acid | cytosol | - | WP_055996275.1 | -
HCO3 equilibration reaction | CO_2 + H_2O ⇌ H+ + Bicarbonate | cytosol | 4.2.1.1 | WP_055996275.1 or WP_055996281.1 or WP_200910773.1 (can also be spontaneous) | -
Oxoglutarate dehydrogenase (dihydrolipoamide S-succinyltransferase) | CoA + S Succinyldihydrolipoamide → Dihydrolipoamide + Succinyl-CoA | cytosol | 2.3.1.61 | WP_056001198.1 | -
Glutaryl CoAdihydrolipoamide S succinyltransferase | S-Glutaryldihydrolipoamide + CoA ⇌ Dihydrolipoamide + Glutaryl-CoA mitochondria | cytosol | 2.3.1.61 | WP_056001198.1 or WP_082449786.1 | -
D-alanine-D-alanine ligase (reversible) | 2 D-Alanine + ATP ⇌ ADP + D-Alanyl-D-alanine + H+ + Phosphate | cytosol | 6.3.2.4 | WP_056000156.1 or WP_056001545.1 | -
Alcohol dehydrogenase  glycerol  NADP | D-Glyceraldehyde + H+ + NADPH ⇌ Glycerol + NADP+ | cytosol | 1.1.1.2, 1.1.1.21, 1.1.1.372, 1.1.1.72 | WP_055998378.1 | -
Aldehyde dehydrogenase (phenylacetaldehyde, NAD) | H_2O + NAD+ + Phenylacetaldehyde ⇌ 2 H+ + NADH + Phenylacetic acid | cytosol | 1.2.1.39, 1.2.1.5 | - | -
Cyanide sulfurtransferase | Hydrogen cyanide + Thiosulfate → H+ + Sulfite + Thiocyanate | cytosol | 2.8.1.1 | WP_055998625.1 or WP_056001283.1 | -
Decaprenyl synthase | Farnesyl diphosphate + 7 Isopentenyl diphosphate → All trans Decaprenyl diphosphate + 7 Diphosphate | cytosol | 2.5.1.91 | WP_156361431.1 | -
Ferroxidase | 4 Iron (II) + 4 H+ + O_2 → 4 Iron (III) + 2 H_2O | periplasm | 1.16.3.1 | WP_055996593.1 or WP_055996933.1 | -
D-Glyceraldehyde dehydrogenase | D-Glyceraldehyde + H_2O + NAD+ → (R)-Glycerate + 2 H+ + NADH | cytosol | 1.2.1.3 | WP_055997308.1 | -
Glycerophosphodiester phosphodiesterase (Glycerophosphoinositol) | Sn-Glycero-3-phospho-1-inositol + H_2O → Glycerol 3-phosphate + H+ + Myo-Inositol | cytosol | 3.1.4.44 | WP_055997847.1 | -
G glutamyltransferase | L-Alanine + Reduced glutathione → Cys Gly + 5 L Glutamyl L alanine | cytosol | 2.3.2.2 | WP_055998236.1 and WP_056004537.1 | -
Inorganic diphosphatase | H_2O + Diphosphate → H+ + 2 Phosphate | cytosol | - | WP_055995774.1 | -
Oxaloacetate decarboxylase | H+ + Oxaloacetate → CO_2 + Pyruvate | cytosol | 1.1.1.38, 1.1.1.40, 4.1.1.3 | WP_055994986.1 | -
2 Oxoadipatelipoamde 2 oxidoreductase decarboxylating and acceptor succinylating | 2 Oxoadipate + H+ + Lipoamide → S-Glutaryldihydrolipoamide + CO_2 | cytosol | 1.2.4.2 | WP_056001198.1 | -
Inorganic triphosphatase | H_2O + Inorganic triphosphate → H+ + Phosphate + Diphosphate | cytosol | 3.6.1.25 | WP_082449738.1 | -
Inorganic diphosphatase (one proton translocation) (periplasm) | H_2O [cytosol] + Diphosphate [cytosol] → H+ [periplasm] + 2 Phosphate [cytosol] | several | 3.6.1.1 | WP_056002380.1 | -